AGORA2 Bifidobacterium dentium JCVIHMP022: Vitamin A metabolism
Organism: Bifidobacterium dentium JCVIHMP022
4 reactions and 7 genes.

- NAD+ + All-trans-Retinol ⇌ H+ + NADH + All-trans-Retinal in the cytosol. Retinol Dehydrogenase (All-Trans) (EC 1.1.1.1, 1.1.1.105), encoded by WP_003837381.1 or HMPREF9003_RS01380 or HMPREF9003_RS11010 or WP_003839768.1. Rhea 21287; KEGG R02124; MetaNetX MNXR103439.
- All-trans-Retinol ⇌ 11-cis-retinol in the cytosol. Retinol Isomerase (11-Cis) (EC 5.2.1.7), encoded by WP_003841753.1. MetaNetX MNXR104002.
- Palmitoyl-CoA (n-C16:0CoA) + 11-cis-retinol ⇌ 11-Cis-Retinyl-Palmitate + CoA in the cytosol. Long-Chain-Alcohol O-Fatty-Acyltransferase (EC 2.3.1.75, 2.3.1.76, 2.3.1.135), encoded by WP_003841928.1 or HMPREF9003_RS02670. KEGG R08381.
- Acyl coenzyme A + All-trans-Retinol ⇌ Retinyl Ester + CoA + H+ in the cytosol. Acyl-CoA:retinol O-acyltransferase, encoded by WP_003841928.1 or HMPREF9003_RS02670.

Genes: WP_003841928.1, HMPREF9003_RS02670, WP_003837381.1, HMPREF9003_RS01380, HMPREF9003_RS11010, WP_003839768.1, WP_003841753.1